Cardiolipin Biosynthesis CL(18:1(11Z)/18:2(9Z,12Z)/22:5(4Z,7Z,10Z,13Z,16Z)/22:5(4Z,7Z,10Z,13Z,16Z)) (SMP0070600, PW071616)

Organism: Mus musculus
Category: Metabolic

Reactions
1. NADH + Dihydroxyacetone phosphate + Hydrogen Ion => NAD + Glycerol 3-phosphate; catalyst: Glycerol-3-phosphate dehydrogenase [NAD(+)], cytoplasmic (Gpd1)
2. Glycerol 3-phosphate + cis-Vaccenoyl-CoA => Coenzyme A + LPA(18:1(11Z)/0:0); catalyst: Glycerol-3-phosphate acyltransferase 1, mitochondrial (Gpam)
3. Linoleoyl-CoA + LPA(18:1(11Z)/0:0) => Coenzyme A + PA(18:1(11Z)/18:2(9Z,12Z)); catalyst: 1-acyl-sn-glycerol-3-phosphate acyltransferase epsilon (Agpat5)
4. Transport: PA(18:1(11Z)/18:2(9Z,12Z)) [Mitochondrial Outer Membrane] => PA(18:1(11Z)/18:2(9Z,12Z)) [Mitochondrial Inner Membrane]
5. PA(18:1(11Z)/18:2(9Z,12Z)) + Cytidine triphosphate => CDP-DG(18:1(11Z)/18:2(9Z,12Z)) + Pyrophosphate; catalyst: Phosphatidate cytidylyltransferase 2 (Cds2); EC 2.7.7.41
6. CDP-DG(18:1(11Z)/18:2(9Z,12Z)) + Glycerol 3-phosphate => Cytidine monophosphate + PGP(18:1(11Z)/18:2(9Z,12Z)); catalyst: CDP-diacylglycerol--glycerol-3-phosphate 3-phosphatidyltransferase, mitochondrial (Pgs1); EC 2.7.8.5
7. PGP(18:1(11Z)/18:2(9Z,12Z)) + Water => PG(18:1(11Z)/18:2(9Z,12Z)) + Phosphate; catalyst: Phosphatidylglycerophosphatase and protein-tyrosine phosphatase 1 (Ptpmt1)
8. CDP-DG(22:5(4Z,7Z,10Z,13Z,16Z)/22:5(4Z,7Z,10Z,13Z,16Z)) + PG(18:1(11Z)/18:2(9Z,12Z)) => Cytidine monophosphate + CL(18:1(11Z)/18:2(9Z,12Z)/22:5(4Z,7Z,10Z,13Z,16Z)/22:5(4Z,7Z,10Z,13Z,16Z)); catalyst: Cardiolipin synthase (CMP-forming) (Crls1)

Linked pathways
Glycolysis via Dihydroxyacetone phosphate

Proteins
Glycerol-3-phosphate acyltransferase 1, mitochondrial (Gpam, Q61586); Phosphatidylglycerophosphatase and protein-tyrosine phosphatase 1 (Ptpmt1, Q66GT5); CDP-diacylglycerol--glycerol-3-phosphate 3-phosphatidyltransferase, mitochondrial (Pgs1, Q8BHF7); Phosphatidate cytidylyltransferase 2 (Cds2, Q99L43); 1-acyl-sn-glycerol-3-phosphate acyltransferase epsilon (Agpat5, Q9D1E8); Cardiolipin synthase (CMP-forming) (Crls1, Q80ZM8); Glycerol-3-phosphate dehydrogenase [NAD(+)], cytoplasmic (Gpd1, P13707)

Metabolites
CDP-DG(18:1(11Z)/18:2(9Z,12Z)); CDP-DG(22:5(4Z,7Z,10Z,13Z,16Z)/22:5(4Z,7Z,10Z,13Z,16Z)); CL(18:1(11Z)/18:2(9Z,12Z)/22:5(4Z,7Z,10Z,13Z,16Z)/22:5(4Z,7Z,10Z,13Z,16Z)); Coenzyme A; Cytidine monophosphate; Cytidine triphosphate; Dihydroxyacetone phosphate; Glycerol 3-phosphate; Hydrogen Ion; LPA(18:1(11Z)/0:0); Linoleoyl-CoA; NAD; NADH; PA(18:1(11Z)/18:2(9Z,12Z)); PG(18:1(11Z)/18:2(9Z,12Z)); PGP(18:1(11Z)/18:2(9Z,12Z)); Phosphate; Pyrophosphate; Water; cis-Vaccenoyl-CoA

Description
Cardiolipin (CL) is an important component of the inner mitochondrial membrane where it constitutes about 20% of the total lipid composition. It is essential for the optimal function of numerous enzymes that are involved in mitochondrial energy metabolism (Wikipedia). Cardiolipin biosynthesis occurs mainly in the mitochondria, but there also exists an alternative synthesis route for CDP-diacylglycerol that takes place in the endoplasmic reticulum. This second route may supplement this pathway. All membrane-localized enzymes are coloured dark green in the image. First, dihydroxyacetone phosphate (or glycerone phosphate) from glycolysis is used by the cytosolic enzyme glycerol-3-phosphate dehydrogenase [NAD(+)] to synthesize sn-glycerol 3-phosphate. Second, the mitochondrial outer membrane enzyme glycerol-3-phosphate acyltransferase esterifies an acyl-group to the sn-1 position of sn-glycerol 3-phosphate to form 1-acyl-sn-glycerol 3-phosphate (lysophosphatidic acid or LPA). Third, the enzyme 1-acyl-sn-glycerol-3-phosphate acyltransferase converts LPA into phosphatidic acid (PA or 1,2-diacyl-sn-glycerol 3-phosphate) by esterifying an acyl-group to the sn-2 position of the glycerol backbone. PA is then transferred to the inner mitochondrial membrane to continue cardiolipin synthesis. Fourth, magnesium-dependent phosphatidate cytidylyltransferase catalyzes the conversion of PA into CDP-diacylglycerol. Fifth, CDP-diacylglycerol--glycerol-3-phosphate 3-phosphatidyltransferase synthesizes phosphatidylglycerophosphate (PGP). Sixth, phosphatidylglycerophosphatase and protein-tyrosine phosphatase dephosphorylates PGP to form phosphatidylglycerol (PG). Last, cardiolipin synthase catalyzes the synthesis of cardiolipin by transferring a phosphatidyl group from a second CDP-diacylglycerol to PG. It requires a divalent metal cation cofactor.